One subsystem of AGORA2 Staphylococcus aureus M0102, a genome-scale metabolic model of Staphylococcus aureus M0102, version 2.01: 4 reactions and 5 genes.

1. 8-amino-7-oxononanoate synthase, EC 2.3.1.47
   L-alanine + H+ + Pimeloyl-CoA <=> 8-Amino-7-oxononanoate + CO2 + CoA  (cytosol)

2. adenosylmethionine-8-amino-7-oxononanoate transaminase, EC 2.6.1.62
   8-Amino-7-oxononanoate + S-Adenosyl-L-methionine <=> S-Adenosyl-4-methylthio-2-oxobutanoate + 7,8-Diaminononanoate  (cytosol)
   Genes: 1157010.3.2240.peg

3. biotin-carboxyl-carrier-protein:carbon-dioxide ligase (ADP-forming)
   Holocarboxylase (biotin covalent bound to Lys residue of apoC) + ATP + Bicarbonate => ADP + Carboxybiotin-carboxyl-carrier protein + H+ + phosphate  (cytosol)
   Genes: SWO_RS10480 and SWO_RS10830 and unknown gene and SWO_RS10825

4. Biotin synthase, EC 2.8.1.6
   S-Adenosyl-L-methionine + Dethiobiotin + Sulfur => Biotin + 5-Deoxyadenosine + H+ + L-methionine  (cytosol)
   Genes: 1157010.3.2239.peg

Subsystem: Biotin metabolism